Phospholipid Biosynthesis CL(19:0cycw7/18:1(9Z)/18:1(9Z)/17:0cycw7) (SMP0001442, PW001426)

Organism: Escherichia coli
Category: Metabolite Pathway / Metabolic

Summary:
Phospholipids are membrane components in E. coli. The major phospholipids of E. coli are phosphatidylethanolamine, phosphatidylglycerol, and cardiolipin. All phospholipids contain sn-glycerol-3-phosphate esterified with fatty acids at the sn-1 and sn-2 positions. The reaction starts from a glycerone phosphate (dihydroxyacetone phosphate) produced in glycolysis. The glycerone phosphate is transformed into an sn-glycerol 3-phosphate (glycerol 3 phosphate) by NADPH-driven glycerol-3-phosphate dehydrogenase. sn-Glycerol 3-phosphate is transformed to a 1-acyl-sn-glycerol 3-phosphate (lysophosphatidic acid). This can be achieved by an sn-glycerol-3-phosphate acyltransferase that interacts either with a long-chain acyl-CoA or with an acyl-[acp]. The 1-acyl-sn-glycerol 3-phosphate is transformed into a 1,2-diacyl-sn-glycerol 3-phosphate (phosphatidic acid) through a 1-acylglycerol-3-phosphate O-acyltransferase. This compound is then converted into a CPD-diacylglycerol through a CTP phosphatidate cytididyltransferase. CPD-diacylglycerol can be transformed either into an L-1-phosphatidylserine or an L-1-phosphatidylglycerol-phosphate through a phosphatidylserine synthase or a phosphatidylglycerophosphate synthase, respectively. The L-1-phosphatidylserine transforms into L-1-phosphatidylethanolamine through a phosphatidylserine decarboxylase. On the other hand, L-1-phosphatidylglycerol-phosphate gets transformed into an L-1-phosphatidyl-glycerol through a phosphatidylglycerophosphatase. These 2 products combine to produce a cardiolipin and an ethanolamine. The L-1 phosphatidyl-glycerol can also interact with cardiolipin synthase resulting in a glycerol and a cardiolipin.

Reactions:
1. Dihydroxyacetone phosphate + Hydrogen Ion + NADPH => NADP + Glycerol 3-phosphate; enzyme: glycerol-3-phosphate dehydrogenase (aerobic) (gpsA); EC 1.1.1.94
2. Acyl carrier protein (acpP) + Glycerol 3-phosphate => Acyl carrier protein (acpP) + LPA(18:1(9Z)/0:0); enzyme: Glycerol-3-phosphate acyltransferase (plsB)
3. LPA(18:1(9Z)/0:0) + Stearoyl-CoA => Coenzyme A + DG(19:1(9Z)/18:1(9Z)/0:0); enzyme: 1-acyl-sn-glycerol-3-phosphate acyltransferase (plsC)
4. Cytidine triphosphate + Hydrogen Ion + DG(19:1(9Z)/18:1(9Z)/0:0) => CDP-DG(19:1(9Z)/18:1(9Z)) + Pyrophosphate; enzyme: Phosphatidate cytidylyltransferase (cdsA)
5. CDP-DG(19:1(9Z)/18:1(9Z)) + Glycerol 3-phosphate => Cytidine monophosphate + Hydrogen Ion + PGP(18:1(9Z)/18:1(9Z)); enzyme: CDP-diacylglycerol--glycerol-3-phosphate 3-phosphatidyltransferase (pgsA)
6. Water + PGP(18:1(9Z)/18:1(9Z)) => PG(18:1(9Z)/18:1(9Z)) + Phosphate; enzyme: phosphatidylglycerophosphatase (pgpB, pgpA)
7. CDP-DG(19:1(9Z)/18:1(9Z)) + L-Serine => Cytidine monophosphate + Hydrogen Ion + PS(19:iso/18:1(9Z)); enzyme: CDP-diacylglycerol--serine O-phosphatidyltransferase (pssA)
8. Acyl carrier protein (acpP) + LPA(18:1(9Z)/0:0) => Acyl carrier protein (acpP) + DG(19:1(9Z)/18:1(9Z)/0:0); enzyme: 1-acyl-sn-glycerol-3-phosphate acyltransferase (plsC)
9. Octadecenoyl-CoA (N-C18:1CoA) + Glycerol 3-phosphate => Coenzyme A + LPA(18:1(9Z)/0:0); enzyme: Glycerol-3-phosphate acyltransferase (plsB)
10. Hydrogen Ion + PS(19:0cycv8c/19:iso) => Carbon dioxide + PE(19:0cycv8c/19:iso); enzyme: Phosphatidylserine decarboxylase proenzyme (psd)
11. PG(18:1(9Z)/18:1(9Z)) + PE(19:0cycv8c/19:iso) => CL(19:0cycv8c/18:1(9Z)/18:1(9Z)/17:0cycw7c) + Ethanolamine; enzyme: cardiolipin synthase c (clsC)

Linked pathways:
glycolysis and pyruvate dehydrogenase (SMP00807)

Proteins:
1-acyl-sn-glycerol-3-phosphate acyltransferase (plsC, P26647); Glycerol-3-phosphate dehydrogenase [NAD(P)+] (gpsA, P0A6S7); Phosphatidylglycerophosphatase A (pgpA, P18200); CDP-diacylglycerol--serine O-phosphatidyltransferase (pssA, P23830); Acyl carrier protein (acpP, P0A6A8); Glycerol-3-phosphate acyltransferase (plsB, P0A7A7); CDP-diacylglycerol--glycerol-3-phosphate 3-phosphatidyltransferase (pgsA, P0ABF8); cardiolipin synthase c (clsC, P75919); Phosphatidate cytidylyltransferase (cdsA, P0ABG1); Phosphatidylserine decarboxylase proenzyme (psd, P0A8K1); Phosphatidylglycerophosphatase B (pgpB, P0A924)

Metabolites:
CDP-DG(19:1(9Z)/18:1(9Z)); CL(19:0cycv8c/18:1(9Z)/18:1(9Z)/17:0cycw7c); Carbon dioxide; Coenzyme A; Cytidine monophosphate; Cytidine triphosphate; DG(19:1(9Z)/18:1(9Z)/0:0); Dihydroxyacetone phosphate; Ethanolamine; Glycerol 3-phosphate; Hydrogen Ion; L-Serine; LPA(18:1(9Z)/0:0); NADP; NADPH; Octadecenoyl-CoA (N-C18:1CoA); PE(19:0cycv8c/19:iso); PG(18:1(9Z)/18:1(9Z)); PGP(18:1(9Z)/18:1(9Z)); PS(19:0cycv8c/19:iso); PS(19:iso/18:1(9Z)); Phosphate; Pyrophosphate; Stearoyl-CoA; Water

References:
PMID 26443744, PMID 8041620, PMID 9278503, PMID 16738553, PMID 10074094, PMID 6251087, PMID 6997313, PMID 1557036, PMID 2995358, PMID 2002065, PMID 9205837, PMID 3042771, PMID 7610040, PMID 3003065, PMID 8195097, PMID 9097040, PMID 2846511, PMID 8940025